One subsystem of 1432_or_mb1_mdr_rdr_dp_mb2_lib_bz_fix (JorgeAEP/JorgeEspejel_MasterThesis), a genome-scale metabolic model of an organism or community that the file does not name: 3 reactions and 4 genes.
The model file names no subsystems; reactions are grouped by the subsystem or pathway that their identifiers have in BiGG, VMH, KEGG or MetaCyc, so a group may be only a fragment of its pathway.

- 2-(alpha-Hydroxyethyl)thiamine diphosphate + Pyruvate → (S)-2-Acetolactate + Thiamine diphosphate in the cytosol. Acetolactate synthase (step 2), encoded by KOCFGI_01728 or KOCFGI_05366 or KOCFGI_05772.
- (S)-2-Aceto-2-hydroxybutanoate → (R)-3-Hydroxy-3-methyl-2-oxopentanoate in the cytosol. Ketol-acid reductoisomerase, encoded by KOCFGI_01705.
- (R)-3-Hydroxy-3-methyl-2-oxopentanoate + H+ + NADPH → (R)-2,3-Dihydroxy-3-methylpentanoate + NADP+ in the cytosol. Ketol-acid reductoisomerase, (R)-2,3-Dihydroxy-3-methylpentanoate forming, encoded by KOCFGI_01705.

Genes: KOCFGI_01728, KOCFGI_05366, KOCFGI_05772, KOCFGI_01705

Subsystem: Amino acid metabolism: Valine, Leucine and Isoleucine biosynthesis